Lysine biosynthesis - Planococcus sp. MB-3u-03
KEGG pathway plx00300
Organism: Planococcus sp. MB-3u-03 (Prokaryotes > Bacteria > Bacilli > Planococcus)
Derived from the reference map by orthology, which does not show that the pathway is active here.
Class: Metabolism > Amino acid metabolism

[Lysine biosynthesis, acetyl-DAP pathway, aspartate => lysine (module M00525, partly present)]
(1) L-Aspartate => 4-Phospho-L-aspartate. ATP + L-Aspartate <=> ADP + 4-Phospho-L-aspartate (R00480, EC 2.7.2.4). Catalysed by aspartate kinase: CW734_08240, CW734_12595.
(2) 4-Phospho-L-aspartate => L-Aspartate 4-semialdehyde. Reaction R02291. No gene is listed for this step.
(3) L-Aspartate 4-semialdehyde => (2S,4S)-4-Hydroxy-2,3,4,5-tetrahydrodipicolinate. L-Aspartate 4-semialdehyde + Pyruvate <=> (2S,4S)-4-Hydroxy-2,3,4,5-tetrahydrodipicolinate + H2O (R10147, EC 4.3.3.7). Catalysed by 4-hydroxy-tetrahydrodipicolinate synthase: CW734_15930.
(4) (2S,4S)-4-Hydroxy-2,3,4,5-tetrahydrodipicolinate => 2,3,4,5-Tetrahydrodipicolinate. 2,3,4,5-Tetrahydrodipicolinate + NAD+ + H2O <=> (2S,4S)-4-Hydroxy-2,3,4,5-tetrahydrodipicolinate + NADH + H+ (R04198, EC 1.17.1.8). Catalysed by 4-hydroxy-tetrahydrodipicolinate reductase: CW734_10620. Alternatively: 2,3,4,5-Tetrahydrodipicolinate + NADP+ + H2O <=> (2S,4S)-4-Hydroxy-2,3,4,5-tetrahydrodipicolinate + NADPH + H+ (R04199, EC 1.17.1.8). Catalysed by 4-hydroxy-tetrahydrodipicolinate reductase: CW734_10620.
(5) 2,3,4,5-Tetrahydrodipicolinate => N-Acetyl-L-2-amino-6-oxopimelate. 2,3,4,5-Tetrahydrodipicolinate + Acetyl-CoA + H2O <=> N-Acetyl-L-2-amino-6-oxopimelate + CoA (R04364, EC 2.3.1.89). Catalysed by tetrahydrodipicolinate N-acetyltransferase: dapD (CW734_11975).
(6) N-Acetyl-L-2-amino-6-oxopimelate => N6-Acetyl-LL-2,6-diaminoheptanedioate. N6-Acetyl-LL-2,6-diaminoheptanedioate + 2-Oxoglutarate <=> N-Acetyl-L-2-amino-6-oxopimelate + L-Glutamate (R04467, EC 2.6.1.-). Catalysed by aminotransferase: CW734_12610.
(7) N6-Acetyl-LL-2,6-diaminoheptanedioate <=> LL-2,6-Diaminoheptanedioate. Reaction R02733. No gene is listed for this step.
(8) LL-2,6-Diaminoheptanedioate <=> meso-2,6-Diaminoheptanedioate (R02735, EC 5.1.1.7). Catalysed by diaminopimelate epimerase: dapF (CW734_10270).
(9) meso-2,6-Diaminoheptanedioate => L-Lysine. meso-2,6-Diaminoheptanedioate <=> L-Lysine + CO2 (R00451, EC 4.1.1.20). Catalysed by diaminopimelate decarboxylase: lysA (CW734_10885).

[Further reactions]
N-Succinyl-LL-2,6-diaminoheptanedioate => LL-2,6-Diaminoheptanedioate. N-Succinyl-LL-2,6-diaminoheptanedioate + H2O <=> Succinate + LL-2,6-Diaminoheptanedioate (R02734, EC 3.5.1.18). Catalysed by succinyl-diaminopimelate desuccinylase: CW734_04390, CW734_06205, CW734_07715.
meso-2,6-Diaminoheptanedioate => UDP-N-acetylmuramoyl-L-alanyl-gamma-D-glutamyl-meso-2,6-diaminopimelate. ATP + UDP-N-acetylmuramoyl-L-alanyl-D-glutamate + meso-2,6-Diaminoheptanedioate <=> ADP + Orthophosphate + UDP-N-acetylmuramoyl-L-alanyl-gamma-D-glutamyl-meso-2,6-diaminopimelate (R02788, EC 6.3.2.13). Catalysed by UDP-N-acetylmuramoyl-L-alanyl-D-glutamate--2,6-diaminopimelate ligase: CW734_03210, CW734_16175.
UDP-N-acetylmuramoyl-L-alanyl-gamma-D-glutamyl-meso-2,6-diaminopimelate => UDP-N-acetylmuramoyl-L-alanyl-D-glutamyl-6-carboxy-L-lysyl-D-alanyl-D-alanine. ATP + UDP-N-acetylmuramoyl-L-alanyl-gamma-D-glutamyl-meso-2,6-diaminopimelate + D-Alanyl-D-alanine <=> ADP + Orthophosphate + UDP-N-acetylmuramoyl-L-alanyl-D-glutamyl-6-carboxy-L-lysyl-D-alanyl-D-alanine (R04617, EC 6.3.2.10). Catalysed by UDP-N-acetylmuramoyl-tripeptide--D-alanyl-D-alanine ligase: CW734_03830.
L-Homoserine <=> L-Aspartate 4-semialdehyde. L-Homoserine + NAD+ <=> L-Aspartate 4-semialdehyde + NADH + H+ (R01773, EC 1.1.1.3). Catalysed by homoserine dehydrogenase: CW734_05925, CW734_12590.
L-Homoserine <=> L-Aspartate 4-semialdehyde. L-Homoserine + NADP+ <=> L-Aspartate 4-semialdehyde + NADPH + H+ (R01775, EC 1.1.1.3). Catalysed by homoserine dehydrogenase: CW734_05925, CW734_12590.

[Compounds on the reference map, across all species]
Acetyl-CoA; 2-Oxoglutarate; L-Lysine; L-Aspartate; L-Homoserine; 2-Oxoadipate; L-Aspartate 4-semialdehyde; N6-(L-1,3-Dicarboxypropyl)-L-lysine; LL-2,6-Diaminoheptanedioate; meso-2,6-Diaminoheptanedioate; L-2-Aminoadipate; (R)-2-Hydroxybutane-1,2,4-tricarboxylate; 4-Phospho-L-aspartate; L-2-Amino-6-oxoheptanedioate; 2,3,4,5-Tetrahydrodipicolinate; (Z)-But-1-ene-1,2,4-tricarboxylate; L-2-Aminoadipate 6-semialdehyde; N6-Acetyl-LL-2,6-diaminoheptanedioate; N-Succinyl-LL-2,6-diaminoheptanedioate; N-Succinyl-2-L-amino-6-oxoheptanedioate; UDP-N-acetylmuramoyl-L-alanyl-gamma-D-glutamyl-meso-2,6-diaminopimelate; UDP-N-acetylmuramoyl-L-alanyl-D-glutamyl-6-carboxy-L-lysyl-D-alanyl-D-alanine; alpha-Aminoadipoyl-S-acyl enzyme; N-Acetyl-L-2-amino-6-oxopimelate; L-2-Aminoadipate adenylate; Homoisocitrate; L-Pyrrolysine; LysW-gamma-L-alpha-aminoadipate; LysW-gamma-L-alpha-aminoadipyl 6-phosphate; LysW-gamma-L-alpha-aminoadipate 6-semialdehyde; LysW-gamma-L-lysine; (2S,4S)-4-Hydroxy-2,3,4,5-tetrahydrodipicolinate; (2R,3R)-3-Methylornithine; (2R,3R)-3-Methylornithinyl-N6-lysine; (2R,3R)-3-Methylglutamyl-5-semialdehyde-N6-lysine

[Related pathways]
Glycolysis / Gluconeogenesis; Citrate cycle (TCA cycle); Alanine, aspartate and glutamate metabolism; Glycine, serine and threonine metabolism; Lysine degradation; Peptidoglycan biosynthesis; Pyruvate metabolism
